Lightreactions in an organism or community that the file does not name (part 34 of 45)
Subsystem of Model Exported from COBRA Toolbox (emilpaulitz/PCM), a genome-scale metabolic model of an organism or community that the file does not name. It holds 1506 reactions and 120 genes.

1146. photosystem II (PSII_h_EXP_534), EC 1.10.3.9
   2 H2O, water [chloroplast] + 4 H+, proton [chloroplast] + 4 Photon [chloroplast] + 2 Plastoquinone-9 [chloroplast] + 0.00586738 prot_G00210 [chloroplast] + 0.00847227 prot_G00221 [chloroplast] + 0.0043989 prot_G00256 [chloroplast] + 0.00851752 prot_G00338 [chloroplast] + 0.00354605 prot_G00504 [chloroplast] + 0.00411388 prot_G00621 [chloroplast] + 0.00334461 prot_G00713 [chloroplast] + 0.0106049 prot_G00799 [chloroplast] + 0.00747528 prot_G01071 [chloroplast] + 0.0170967 prot_G01548 [chloroplast] + 0.0033811 prot_G01624 [chloroplast] + 0.00330264 prot_G01630 [chloroplast] + 0.0254697 prot_G01643 [chloroplast] + 0.0112498 prot_G01666 [chloroplast] + 0.0118793 prot_G01703 [chloroplast] + 0.00150243 prot_P56781 [chloroplast] + 0.0025454 prot_P56782 [chloroplast] + 0.00239724 prot_P56790 [chloroplast] + 0.00163125 prot_P60129 [chloroplast] + 0.00139477 prot_P61839 [chloroplast] + 0.00161446 prot_P62095 [chloroplast] + 0.00152104 prot_P62100 [chloroplast] + 0.00138054 prot_P62109 [chloroplast] + 0.00172321 prot_P62113 [chloroplast] -> O2, oxygen [chloroplast] + 4 H+, proton [thylakoidLumen] + 2 Plastoquinol-9 [chloroplast]
   Genes: ATIshikawa_CG10140 and ATIshikawa_CG10200 and ATIshikawa_CG10640 and ATIshikawa_CG11170 and ATIshikawa_CG11190 and ATIshikawa_CG11460 and ATIshikawa_1G15610 and ATIshikawa_1G42930 and ATIshikawa_1G60460 and ATIshikawa_1G71010 and ATIshikawa_2G14360 and ATIshikawa_2G29790 and ATIshikawa_3G30240 and ATIshikawa_3G46160 and ATIshikawa_4G14180 and AtCg00070 and AtCg00080 and AtCg00220 and AtCg00300 and AtCg00550 and AtCg00560 and AtCg00570 and AtCg00690 and AtCg00700

1147. photosystem II (PSII_h_EXP_535), EC 1.10.3.9
   2 H2O, water [chloroplast] + 4 H+, proton [chloroplast] + 4 Photon [chloroplast] + 2 Plastoquinone-9 [chloroplast] + 0.00586738 prot_G00210 [chloroplast] + 0.00847227 prot_G00221 [chloroplast] + 0.0043989 prot_G00256 [chloroplast] + 0.00851752 prot_G00338 [chloroplast] + 0.00354605 prot_G00504 [chloroplast] + 0.00411388 prot_G00621 [chloroplast] + 0.00334461 prot_G00713 [chloroplast] + 0.0106049 prot_G00799 [chloroplast] + 0.00747528 prot_G01071 [chloroplast] + 0.0033811 prot_G01571 [chloroplast] + 0.00330264 prot_G01630 [chloroplast] + 0.0254697 prot_G01643 [chloroplast] + 0.0112498 prot_G01666 [chloroplast] + 0.0170967 prot_G01700 [chloroplast] + 0.0118793 prot_G01703 [chloroplast] + 0.00150243 prot_P56781 [chloroplast] + 0.0025454 prot_P56782 [chloroplast] + 0.00239724 prot_P56790 [chloroplast] + 0.00163125 prot_P60129 [chloroplast] + 0.00139477 prot_P61839 [chloroplast] + 0.00161446 prot_P62095 [chloroplast] + 0.00152104 prot_P62100 [chloroplast] + 0.00138054 prot_P62109 [chloroplast] + 0.00172321 prot_P62113 [chloroplast] -> O2, oxygen [chloroplast] + 4 H+, proton [thylakoidLumen] + 2 Plastoquinol-9 [chloroplast]
   Genes: ATIshikawa_CG10140 and ATIshikawa_CG10200 and ATIshikawa_CG10640 and ATIshikawa_CG11170 and ATIshikawa_CG11180 and ATIshikawa_CG11470 and ATIshikawa_1G15610 and ATIshikawa_1G42930 and ATIshikawa_1G60460 and ATIshikawa_1G71010 and ATIshikawa_2G14360 and ATIshikawa_2G29790 and ATIshikawa_3G30240 and ATIshikawa_3G46160 and ATIshikawa_4G14180 and AtCg00070 and AtCg00080 and AtCg00220 and AtCg00300 and AtCg00550 and AtCg00560 and AtCg00570 and AtCg00690 and AtCg00700

1148. photosystem II (PSII_h_EXP_536), EC 1.10.3.9
   2 H2O, water [chloroplast] + 4 H+, proton [chloroplast] + 4 Photon [chloroplast] + 2 Plastoquinone-9 [chloroplast] + 0.00586738 prot_G00210 [chloroplast] + 0.00847227 prot_G00221 [chloroplast] + 0.0043989 prot_G00256 [chloroplast] + 0.00851752 prot_G00338 [chloroplast] + 0.00354605 prot_G00504 [chloroplast] + 0.00411388 prot_G00621 [chloroplast] + 0.00334461 prot_G00713 [chloroplast] + 0.0106049 prot_G00799 [chloroplast] + 0.00747528 prot_G01071 [chloroplast] + 0.0118793 prot_G01573 [chloroplast] + 0.0033811 prot_G01624 [chloroplast] + 0.00330264 prot_G01630 [chloroplast] + 0.0254697 prot_G01643 [chloroplast] + 0.0170967 prot_G01661 [chloroplast] + 0.0112498 prot_G01666 [chloroplast] + 0.00150243 prot_P56781 [chloroplast] + 0.0025454 prot_P56782 [chloroplast] + 0.00239724 prot_P56790 [chloroplast] + 0.00163125 prot_P60129 [chloroplast] + 0.00139477 prot_P61839 [chloroplast] + 0.00161446 prot_P62095 [chloroplast] + 0.00152104 prot_P62100 [chloroplast] + 0.00138054 prot_P62109 [chloroplast] + 0.00172321 prot_P62113 [chloroplast] -> O2, oxygen [chloroplast] + 4 H+, proton [thylakoidLumen] + 2 Plastoquinol-9 [chloroplast]
   Genes: ATIshikawa_CG10200 and ATIshikawa_CG10250 and ATIshikawa_CG10640 and ATIshikawa_CG11170 and ATIshikawa_CG11190 and ATIshikawa_CG11340 and ATIshikawa_1G15610 and ATIshikawa_1G42930 and ATIshikawa_1G60460 and ATIshikawa_1G71010 and ATIshikawa_2G14360 and ATIshikawa_2G29790 and ATIshikawa_3G30240 and ATIshikawa_3G46160 and ATIshikawa_4G14180 and AtCg00070 and AtCg00080 and AtCg00220 and AtCg00300 and AtCg00550 and AtCg00560 and AtCg00570 and AtCg00690 and AtCg00700

1149. photosystem II (PSII_h_EXP_537), EC 1.10.3.9
   2 H2O, water [chloroplast] + 4 H+, proton [chloroplast] + 4 Photon [chloroplast] + 2 Plastoquinone-9 [chloroplast] + 0.00586738 prot_G00210 [chloroplast] + 0.00847227 prot_G00221 [chloroplast] + 0.0043989 prot_G00256 [chloroplast] + 0.00851752 prot_G00338 [chloroplast] + 0.00354605 prot_G00504 [chloroplast] + 0.00411388 prot_G00621 [chloroplast] + 0.00334461 prot_G00713 [chloroplast] + 0.0106049 prot_G00799 [chloroplast] + 0.00747528 prot_G01071 [chloroplast] + 0.0118793 prot_G01573 [chloroplast] + 0.00330264 prot_G01630 [chloroplast] + 0.0254697 prot_G01643 [chloroplast] + 0.0112498 prot_G01666 [chloroplast] + 0.0170967 prot_G01700 [chloroplast] + 0.0033811 prot_G01706 [chloroplast] + 0.00150243 prot_P56781 [chloroplast] + 0.0025454 prot_P56782 [chloroplast] + 0.00239724 prot_P56790 [chloroplast] + 0.00163125 prot_P60129 [chloroplast] + 0.00139477 prot_P61839 [chloroplast] + 0.00161446 prot_P62095 [chloroplast] + 0.00152104 prot_P62100 [chloroplast] + 0.00138054 prot_P62109 [chloroplast] + 0.00172321 prot_P62113 [chloroplast] -> O2, oxygen [chloroplast] + 4 H+, proton [thylakoidLumen] + 2 Plastoquinol-9 [chloroplast]
   Genes: ATIshikawa_CG10200 and ATIshikawa_CG10250 and ATIshikawa_CG10640 and ATIshikawa_CG11170 and ATIshikawa_CG11180 and ATIshikawa_CG11350 and ATIshikawa_1G15610 and ATIshikawa_1G42930 and ATIshikawa_1G60460 and ATIshikawa_1G71010 and ATIshikawa_2G14360 and ATIshikawa_2G29790 and ATIshikawa_3G30240 and ATIshikawa_3G46160 and ATIshikawa_4G14180 and AtCg00070 and AtCg00080 and AtCg00220 and AtCg00300 and AtCg00550 and AtCg00560 and AtCg00570 and AtCg00690 and AtCg00700

1150. photosystem II (PSII_h_EXP_538), EC 1.10.3.9
   2 H2O, water [chloroplast] + 4 H+, proton [chloroplast] + 4 Photon [chloroplast] + 2 Plastoquinone-9 [chloroplast] + 0.00586738 prot_G00210 [chloroplast] + 0.00847227 prot_G00221 [chloroplast] + 0.0043989 prot_G00256 [chloroplast] + 0.00851752 prot_G00338 [chloroplast] + 0.00354605 prot_G00504 [chloroplast] + 0.00411388 prot_G00621 [chloroplast] + 0.00334461 prot_G00713 [chloroplast] + 0.0106049 prot_G00799 [chloroplast] + 0.00747528 prot_G01071 [chloroplast] + 0.0263364 prot_G01553 [chloroplast] + 0.0118793 prot_G01573 [chloroplast] + 0.0033811 prot_G01624 [chloroplast] + 0.00330264 prot_G01630 [chloroplast] + 0.0112498 prot_G01666 [chloroplast] + 0.0170967 prot_G01700 [chloroplast] + 0.00150243 prot_P56781 [chloroplast] + 0.0025454 prot_P56782 [chloroplast] + 0.00239724 prot_P56790 [chloroplast] + 0.00163125 prot_P60129 [chloroplast] + 0.00139477 prot_P61839 [chloroplast] + 0.00161446 prot_P62095 [chloroplast] + 0.00152104 prot_P62100 [chloroplast] + 0.00138054 prot_P62109 [chloroplast] + 0.00172321 prot_P62113 [chloroplast] -> O2, oxygen [chloroplast] + 4 H+, proton [thylakoidLumen] + 2 Plastoquinol-9 [chloroplast]
   Genes: ATIshikawa_CG10200 and ATIshikawa_CG10250 and ATIshikawa_CG10790 and ATIshikawa_CG11170 and ATIshikawa_CG11180 and ATIshikawa_CG11190 and ATIshikawa_1G15610 and ATIshikawa_1G42930 and ATIshikawa_1G60460 and ATIshikawa_1G71010 and ATIshikawa_2G14360 and ATIshikawa_2G29790 and ATIshikawa_3G30240 and ATIshikawa_3G46160 and ATIshikawa_4G14180 and AtCg00070 and AtCg00080 and AtCg00220 and AtCg00300 and AtCg00550 and AtCg00560 and AtCg00570 and AtCg00690 and AtCg00700

1151. photosystem II (PSII_h_EXP_539), EC 1.10.3.9
   2 H2O, water [chloroplast] + 4 H+, proton [chloroplast] + 4 Photon [chloroplast] + 2 Plastoquinone-9 [chloroplast] + 0.00586738 prot_G00210 [chloroplast] + 0.00847227 prot_G00221 [chloroplast] + 0.0043989 prot_G00256 [chloroplast] + 0.00851752 prot_G00338 [chloroplast] + 0.00354605 prot_G00504 [chloroplast] + 0.00411388 prot_G00621 [chloroplast] + 0.00334461 prot_G00713 [chloroplast] + 0.0106049 prot_G00799 [chloroplast] + 0.00747528 prot_G01071 [chloroplast] + 0.0170967 prot_G01548 [chloroplast] + 0.0118793 prot_G01573 [chloroplast] + 0.0033811 prot_G01624 [chloroplast] + 0.00330264 prot_G01630 [chloroplast] + 0.0112498 prot_G01666 [chloroplast] + 0.0254697 prot_G01707 [chloroplast] + 0.00150243 prot_P56781 [chloroplast] + 0.0025454 prot_P56782 [chloroplast] + 0.00239724 prot_P56790 [chloroplast] + 0.00163125 prot_P60129 [chloroplast] + 0.00139477 prot_P61839 [chloroplast] + 0.00161446 prot_P62095 [chloroplast] + 0.00152104 prot_P62100 [chloroplast] + 0.00138054 prot_P62109 [chloroplast] + 0.00172321 prot_P62113 [chloroplast] -> O2, oxygen [chloroplast] + 4 H+, proton [thylakoidLumen] + 2 Plastoquinol-9 [chloroplast]
   Genes: ATIshikawa_CG10200 and ATIshikawa_CG10250 and ATIshikawa_CG10510 and ATIshikawa_CG11170 and ATIshikawa_CG11190 and ATIshikawa_CG11460 and ATIshikawa_1G15610 and ATIshikawa_1G42930 and ATIshikawa_1G60460 and ATIshikawa_1G71010 and ATIshikawa_2G14360 and ATIshikawa_2G29790 and ATIshikawa_3G30240 and ATIshikawa_3G46160 and ATIshikawa_4G14180 and AtCg00070 and AtCg00080 and AtCg00220 and AtCg00300 and AtCg00550 and AtCg00560 and AtCg00570 and AtCg00690 and AtCg00700

1152. photosystem II (PSII_h_EXP_54), EC 1.10.3.9
   2 H2O, water [chloroplast] + 4 H+, proton [chloroplast] + 4 Photon [chloroplast] + 2 Plastoquinone-9 [chloroplast] + 0.00586738 prot_G00210 [chloroplast] + 0.00847227 prot_G00221 [chloroplast] + 0.0043989 prot_G00256 [chloroplast] + 0.00851752 prot_G00338 [chloroplast] + 0.00354605 prot_G00504 [chloroplast] + 0.00411388 prot_G00621 [chloroplast] + 0.00334461 prot_G00713 [chloroplast] + 0.00721216 prot_G01132 [chloroplast] + 0.0106338 prot_G01526 [chloroplast] + 0.0033811 prot_G01571 [chloroplast] + 0.0118793 prot_G01573 [chloroplast] + 0.00330264 prot_G01630 [chloroplast] + 0.0112498 prot_G01666 [chloroplast] + 0.0170967 prot_G01700 [chloroplast] + 0.0254697 prot_G01707 [chloroplast] + 0.00150243 prot_P56781 [chloroplast] + 0.0025454 prot_P56782 [chloroplast] + 0.00239724 prot_P56790 [chloroplast] + 0.00163125 prot_P60129 [chloroplast] + 0.00139477 prot_P61839 [chloroplast] + 0.00161446 prot_P62095 [chloroplast] + 0.00152104 prot_P62100 [chloroplast] + 0.00138054 prot_P62109 [chloroplast] + 0.00172321 prot_P62113 [chloroplast] -> O2, oxygen [chloroplast] + 4 H+, proton [thylakoidLumen] + 2 Plastoquinol-9 [chloroplast]
   Genes: ATIshikawa_CG10200 and ATIshikawa_CG10250 and ATIshikawa_CG10510 and ATIshikawa_CG11170 and ATIshikawa_CG11180 and ATIshikawa_CG11470 and ATIshikawa_1G15610 and ATIshikawa_1G42930 and ATIshikawa_1G60460 and ATIshikawa_1G71010 and ATIshikawa_2G14360 and ATIshikawa_2G29790 and ATIshikawa_3G30240 and ATIshikawa_4G28850 and ATIshikawa_5G64990 and AtCg00070 and AtCg00080 and AtCg00220 and AtCg00300 and AtCg00550 and AtCg00560 and AtCg00570 and AtCg00690 and AtCg00700

1153. photosystem II (PSII_h_EXP_540), EC 1.10.3.9
   2 H2O, water [chloroplast] + 4 H+, proton [chloroplast] + 4 Photon [chloroplast] + 2 Plastoquinone-9 [chloroplast] + 0.00586738 prot_G00210 [chloroplast] + 0.00847227 prot_G00221 [chloroplast] + 0.0043989 prot_G00256 [chloroplast] + 0.00851752 prot_G00338 [chloroplast] + 0.00354605 prot_G00504 [chloroplast] + 0.00411388 prot_G00621 [chloroplast] + 0.00334461 prot_G00713 [chloroplast] + 0.0106049 prot_G00799 [chloroplast] + 0.00747528 prot_G01071 [chloroplast] + 0.0033811 prot_G01571 [chloroplast] + 0.0118793 prot_G01573 [chloroplast] + 0.00330264 prot_G01630 [chloroplast] + 0.0112498 prot_G01666 [chloroplast] + 0.0170967 prot_G01700 [chloroplast] + 0.0254697 prot_G01707 [chloroplast] + 0.00150243 prot_P56781 [chloroplast] + 0.0025454 prot_P56782 [chloroplast] + 0.00239724 prot_P56790 [chloroplast] + 0.00163125 prot_P60129 [chloroplast] + 0.00139477 prot_P61839 [chloroplast] + 0.00161446 prot_P62095 [chloroplast] + 0.00152104 prot_P62100 [chloroplast] + 0.00138054 prot_P62109 [chloroplast] + 0.00172321 prot_P62113 [chloroplast] -> O2, oxygen [chloroplast] + 4 H+, proton [thylakoidLumen] + 2 Plastoquinol-9 [chloroplast]
   Genes: ATIshikawa_CG10200 and ATIshikawa_CG10250 and ATIshikawa_CG10510 and ATIshikawa_CG11170 and ATIshikawa_CG11180 and ATIshikawa_CG11470 and ATIshikawa_1G15610 and ATIshikawa_1G42930 and ATIshikawa_1G60460 and ATIshikawa_1G71010 and ATIshikawa_2G14360 and ATIshikawa_2G29790 and ATIshikawa_3G30240 and ATIshikawa_3G46160 and ATIshikawa_4G14180 and AtCg00070 and AtCg00080 and AtCg00220 and AtCg00300 and AtCg00550 and AtCg00560 and AtCg00570 and AtCg00690 and AtCg00700

1154. photosystem II (PSII_h_EXP_541), EC 1.10.3.9
   2 H2O, water [chloroplast] + 4 H+, proton [chloroplast] + 4 Photon [chloroplast] + 2 Plastoquinone-9 [chloroplast] + 0.00586738 prot_G00210 [chloroplast] + 0.00847227 prot_G00221 [chloroplast] + 0.0043989 prot_G00256 [chloroplast] + 0.00851752 prot_G00338 [chloroplast] + 0.00354605 prot_G00504 [chloroplast] + 0.00411388 prot_G00621 [chloroplast] + 0.00334461 prot_G00713 [chloroplast] + 0.0106049 prot_G00799 [chloroplast] + 0.00747528 prot_G01071 [chloroplast] + 0.0170967 prot_G01548 [chloroplast] + 0.0033811 prot_G01571 [chloroplast] + 0.0118793 prot_G01573 [chloroplast] + 0.0109669 prot_G01615 [chloroplast] + 0.00330264 prot_G01630 [chloroplast] + 0.0112498 prot_G01666 [chloroplast] + 0.00150243 prot_P56781 [chloroplast] + 0.0025454 prot_P56782 [chloroplast] + 0.00239724 prot_P56790 [chloroplast] + 0.00163125 prot_P60129 [chloroplast] + 0.00139477 prot_P61839 [chloroplast] + 0.00161446 prot_P62095 [chloroplast] + 0.00152104 prot_P62100 [chloroplast] + 0.00138054 prot_P62109 [chloroplast] + 0.00172321 prot_P62113 [chloroplast] -> O2, oxygen [chloroplast] + 4 H+, proton [thylakoidLumen] + 2 Plastoquinol-9 [chloroplast]
   Genes: ATIshikawa_CG10200 and ATIshikawa_CG10210 and ATIshikawa_CG10250 and ATIshikawa_CG11170 and ATIshikawa_CG11460 and ATIshikawa_CG11470 and ATIshikawa_1G15610 and ATIshikawa_1G42930 and ATIshikawa_1G60460 and ATIshikawa_1G71010 and ATIshikawa_2G14360 and ATIshikawa_2G29790 and ATIshikawa_3G30240 and ATIshikawa_3G46160 and ATIshikawa_4G14180 and AtCg00070 and AtCg00080 and AtCg00220 and AtCg00300 and AtCg00550 and AtCg00560 and AtCg00570 and AtCg00690 and AtCg00700

1155. photosystem II (PSII_h_EXP_542), EC 1.10.3.9
   2 H2O, water [chloroplast] + 4 H+, proton [chloroplast] + 4 Photon [chloroplast] + 2 Plastoquinone-9 [chloroplast] + 0.00586738 prot_G00210 [chloroplast] + 0.00847227 prot_G00221 [chloroplast] + 0.0043989 prot_G00256 [chloroplast] + 0.00851752 prot_G00338 [chloroplast] + 0.00354605 prot_G00504 [chloroplast] + 0.00411388 prot_G00621 [chloroplast] + 0.00334461 prot_G00713 [chloroplast] + 0.0106049 prot_G00799 [chloroplast] + 0.00747528 prot_G01071 [chloroplast] + 0.0170967 prot_G01548 [chloroplast] + 0.00330264 prot_G01630 [chloroplast] + 0.0254391 prot_G01638 [chloroplast] + 0.0112498 prot_G01666 [chloroplast] + 0.0118793 prot_G01703 [chloroplast] + 0.0033811 prot_G01706 [chloroplast] + 0.00150243 prot_P56781 [chloroplast] + 0.0025454 prot_P56782 [chloroplast] + 0.00239724 prot_P56790 [chloroplast] + 0.00163125 prot_P60129 [chloroplast] + 0.00139477 prot_P61839 [chloroplast] + 0.00161446 prot_P62095 [chloroplast] + 0.00152104 prot_P62100 [chloroplast] + 0.00138054 prot_P62109 [chloroplast] + 0.00172321 prot_P62113 [chloroplast] -> O2, oxygen [chloroplast] + 4 H+, proton [thylakoidLumen] + 2 Plastoquinol-9 [chloroplast]
   Genes: ATIshikawa_CG10140 and ATIshikawa_CG10200 and ATIshikawa_CG10440 and ATIshikawa_CG11170 and ATIshikawa_CG11350 and ATIshikawa_CG11460 and ATIshikawa_1G15610 and ATIshikawa_1G42930 and ATIshikawa_1G60460 and ATIshikawa_1G71010 and ATIshikawa_2G14360 and ATIshikawa_2G29790 and ATIshikawa_3G30240 and ATIshikawa_3G46160 and ATIshikawa_4G14180 and AtCg00070 and AtCg00080 and AtCg00220 and AtCg00300 and AtCg00550 and AtCg00560 and AtCg00570 and AtCg00690 and AtCg00700

1156. photosystem II (PSII_h_EXP_543), EC 1.10.3.9
   2 H2O, water [chloroplast] + 4 H+, proton [chloroplast] + 4 Photon [chloroplast] + 2 Plastoquinone-9 [chloroplast] + 0.00586738 prot_G00210 [chloroplast] + 0.00847227 prot_G00221 [chloroplast] + 0.0043989 prot_G00256 [chloroplast] + 0.00851752 prot_G00338 [chloroplast] + 0.00354605 prot_G00504 [chloroplast] + 0.00411388 prot_G00621 [chloroplast] + 0.00334461 prot_G00713 [chloroplast] + 0.0106049 prot_G00799 [chloroplast] + 0.00747528 prot_G01071 [chloroplast] + 0.0033811 prot_G01571 [chloroplast] + 0.00330264 prot_G01630 [chloroplast] + 0.0254391 prot_G01638 [chloroplast] + 0.0170967 prot_G01661 [chloroplast] + 0.0112498 prot_G01666 [chloroplast] + 0.0118793 prot_G01703 [chloroplast] + 0.00150243 prot_P56781 [chloroplast] + 0.0025454 prot_P56782 [chloroplast] + 0.00239724 prot_P56790 [chloroplast] + 0.00163125 prot_P60129 [chloroplast] + 0.00139477 prot_P61839 [chloroplast] + 0.00161446 prot_P62095 [chloroplast] + 0.00152104 prot_P62100 [chloroplast] + 0.00138054 prot_P62109 [chloroplast] + 0.00172321 prot_P62113 [chloroplast] -> O2, oxygen [chloroplast] + 4 H+, proton [thylakoidLumen] + 2 Plastoquinol-9 [chloroplast]
   Genes: ATIshikawa_CG10140 and ATIshikawa_CG10200 and ATIshikawa_CG10440 and ATIshikawa_CG11170 and ATIshikawa_CG11340 and ATIshikawa_CG11470 and ATIshikawa_1G15610 and ATIshikawa_1G42930 and ATIshikawa_1G60460 and ATIshikawa_1G71010 and ATIshikawa_2G14360 and ATIshikawa_2G29790 and ATIshikawa_3G30240 and ATIshikawa_3G46160 and ATIshikawa_4G14180 and AtCg00070 and AtCg00080 and AtCg00220 and AtCg00300 and AtCg00550 and AtCg00560 and AtCg00570 and AtCg00690 and AtCg00700

1157. photosystem II (PSII_h_EXP_544), EC 1.10.3.9
   2 H2O, water [chloroplast] + 4 H+, proton [chloroplast] + 4 Photon [chloroplast] + 2 Plastoquinone-9 [chloroplast] + 0.00586738 prot_G00210 [chloroplast] + 0.00847227 prot_G00221 [chloroplast] + 0.0043989 prot_G00256 [chloroplast] + 0.00851752 prot_G00338 [chloroplast] + 0.00354605 prot_G00504 [chloroplast] + 0.00411388 prot_G00621 [chloroplast] + 0.00334461 prot_G00713 [chloroplast] + 0.0106049 prot_G00799 [chloroplast] + 0.00747528 prot_G01071 [chloroplast] + 0.0118793 prot_G01573 [chloroplast] + 0.00330264 prot_G01630 [chloroplast] + 0.0254391 prot_G01638 [chloroplast] + 0.0170967 prot_G01661 [chloroplast] + 0.0112498 prot_G01666 [chloroplast] + 0.0033811 prot_G01706 [chloroplast] + 0.00150243 prot_P56781 [chloroplast] + 0.0025454 prot_P56782 [chloroplast] + 0.00239724 prot_P56790 [chloroplast] + 0.00163125 prot_P60129 [chloroplast] + 0.00139477 prot_P61839 [chloroplast] + 0.00161446 prot_P62095 [chloroplast] + 0.00152104 prot_P62100 [chloroplast] + 0.00138054 prot_P62109 [chloroplast] + 0.00172321 prot_P62113 [chloroplast] -> O2, oxygen [chloroplast] + 4 H+, proton [thylakoidLumen] + 2 Plastoquinol-9 [chloroplast]
   Genes: ATIshikawa_CG10200 and ATIshikawa_CG10250 and ATIshikawa_CG10440 and ATIshikawa_CG11170 and ATIshikawa_CG11340 and ATIshikawa_CG11350 and ATIshikawa_1G15610 and ATIshikawa_1G42930 and ATIshikawa_1G60460 and ATIshikawa_1G71010 and ATIshikawa_2G14360 and ATIshikawa_2G29790 and ATIshikawa_3G30240 and ATIshikawa_3G46160 and ATIshikawa_4G14180 and AtCg00070 and AtCg00080 and AtCg00220 and AtCg00300 and AtCg00550 and AtCg00560 and AtCg00570 and AtCg00690 and AtCg00700

1158. photosystem II (PSII_h_EXP_545), EC 1.10.3.9
   2 H2O, water [chloroplast] + 4 H+, proton [chloroplast] + 4 Photon [chloroplast] + 2 Plastoquinone-9 [chloroplast] + 0.00586738 prot_G00210 [chloroplast] + 0.00847227 prot_G00221 [chloroplast] + 0.0043989 prot_G00256 [chloroplast] + 0.00851752 prot_G00338 [chloroplast] + 0.00354605 prot_G00504 [chloroplast] + 0.00411388 prot_G00621 [chloroplast] + 0.00334461 prot_G00713 [chloroplast] + 0.0106049 prot_G00799 [chloroplast] + 0.00747528 prot_G01071 [chloroplast] + 0.0170967 prot_G01548 [chloroplast] + 0.0033811 prot_G01571 [chloroplast] + 0.0118793 prot_G01577 [chloroplast] + 0.00330264 prot_G01630 [chloroplast] + 0.0254391 prot_G01638 [chloroplast] + 0.0112498 prot_G01666 [chloroplast] + 0.00150243 prot_P56781 [chloroplast] + 0.0025454 prot_P56782 [chloroplast] + 0.00239724 prot_P56790 [chloroplast] + 0.00163125 prot_P60129 [chloroplast] + 0.00139477 prot_P61839 [chloroplast] + 0.00161446 prot_P62095 [chloroplast] + 0.00152104 prot_P62100 [chloroplast] + 0.00138054 prot_P62109 [chloroplast] + 0.00172321 prot_P62113 [chloroplast] -> O2, oxygen [chloroplast] + 4 H+, proton [thylakoidLumen] + 2 Plastoquinol-9 [chloroplast]
   Genes: ATIshikawa_CG10010 and ATIshikawa_CG10200 and ATIshikawa_CG10440 and ATIshikawa_CG11170 and ATIshikawa_CG11460 and ATIshikawa_CG11470 and ATIshikawa_1G15610 and ATIshikawa_1G42930 and ATIshikawa_1G60460 and ATIshikawa_1G71010 and ATIshikawa_2G14360 and ATIshikawa_2G29790 and ATIshikawa_3G30240 and ATIshikawa_3G46160 and ATIshikawa_4G14180 and AtCg00070 and AtCg00080 and AtCg00220 and AtCg00300 and AtCg00550 and AtCg00560 and AtCg00570 and AtCg00690 and AtCg00700

1159. photosystem II (PSII_h_EXP_546), EC 1.10.3.9
   2 H2O, water [chloroplast] + 4 H+, proton [chloroplast] + 4 Photon [chloroplast] + 2 Plastoquinone-9 [chloroplast] + 0.00586738 prot_G00210 [chloroplast] + 0.00847227 prot_G00221 [chloroplast] + 0.0043989 prot_G00256 [chloroplast] + 0.00851752 prot_G00338 [chloroplast] + 0.00354605 prot_G00504 [chloroplast] + 0.00411388 prot_G00621 [chloroplast] + 0.00334461 prot_G00713 [chloroplast] + 0.0106049 prot_G00799 [chloroplast] + 0.00747528 prot_G01071 [chloroplast] + 0.0170967 prot_G01548 [chloroplast] + 0.0033811 prot_G01571 [chloroplast] + 0.0254697 prot_G01602 [chloroplast] + 0.00330264 prot_G01630 [chloroplast] + 0.0112498 prot_G01666 [chloroplast] + 0.0118793 prot_G01703 [chloroplast] + 0.00150243 prot_P56781 [chloroplast] + 0.0025454 prot_P56782 [chloroplast] + 0.00239724 prot_P56790 [chloroplast] + 0.00163125 prot_P60129 [chloroplast] + 0.00139477 prot_P61839 [chloroplast] + 0.00161446 prot_P62095 [chloroplast] + 0.00152104 prot_P62100 [chloroplast] + 0.00138054 prot_P62109 [chloroplast] + 0.00172321 prot_P62113 [chloroplast] -> O2, oxygen [chloroplast] + 4 H+, proton [thylakoidLumen] + 2 Plastoquinol-9 [chloroplast]
   Genes: ATIshikawa_CG10140 and ATIshikawa_CG10200 and ATIshikawa_CG10300 and ATIshikawa_CG11170 and ATIshikawa_CG11460 and ATIshikawa_CG11470 and ATIshikawa_1G15610 and ATIshikawa_1G42930 and ATIshikawa_1G60460 and ATIshikawa_1G71010 and ATIshikawa_2G14360 and ATIshikawa_2G29790 and ATIshikawa_3G30240 and ATIshikawa_3G46160 and ATIshikawa_4G14180 and AtCg00070 and AtCg00080 and AtCg00220 and AtCg00300 and AtCg00550 and AtCg00560 and AtCg00570 and AtCg00690 and AtCg00700

1160. photosystem II (PSII_h_EXP_547), EC 1.10.3.9
   2 H2O, water [chloroplast] + 4 H+, proton [chloroplast] + 4 Photon [chloroplast] + 2 Plastoquinone-9 [chloroplast] + 0.00586738 prot_G00210 [chloroplast] + 0.00847227 prot_G00221 [chloroplast] + 0.0043989 prot_G00256 [chloroplast] + 0.00851752 prot_G00338 [chloroplast] + 0.00354605 prot_G00504 [chloroplast] + 0.00411388 prot_G00621 [chloroplast] + 0.00334461 prot_G00713 [chloroplast] + 0.0106049 prot_G00799 [chloroplast] + 0.00747528 prot_G01071 [chloroplast] + 0.0170967 prot_G01548 [chloroplast] + 0.0118793 prot_G01573 [chloroplast] + 0.0254697 prot_G01602 [chloroplast] + 0.00330264 prot_G01630 [chloroplast] + 0.0112498 prot_G01666 [chloroplast] + 0.0033811 prot_G01706 [chloroplast] + 0.00150243 prot_P56781 [chloroplast] + 0.0025454 prot_P56782 [chloroplast] + 0.00239724 prot_P56790 [chloroplast] + 0.00163125 prot_P60129 [chloroplast] + 0.00139477 prot_P61839 [chloroplast] + 0.00161446 prot_P62095 [chloroplast] + 0.00152104 prot_P62100 [chloroplast] + 0.00138054 prot_P62109 [chloroplast] + 0.00172321 prot_P62113 [chloroplast] -> O2, oxygen [chloroplast] + 4 H+, proton [thylakoidLumen] + 2 Plastoquinol-9 [chloroplast]
   Genes: ATIshikawa_CG10200 and ATIshikawa_CG10250 and ATIshikawa_CG10300 and ATIshikawa_CG11170 and ATIshikawa_CG11350 and ATIshikawa_CG11460 and ATIshikawa_1G15610 and ATIshikawa_1G42930 and ATIshikawa_1G60460 and ATIshikawa_1G71010 and ATIshikawa_2G14360 and ATIshikawa_2G29790 and ATIshikawa_3G30240 and ATIshikawa_3G46160 and ATIshikawa_4G14180 and AtCg00070 and AtCg00080 and AtCg00220 and AtCg00300 and AtCg00550 and AtCg00560 and AtCg00570 and AtCg00690 and AtCg00700

1161. photosystem II (PSII_h_EXP_548), EC 1.10.3.9
   2 H2O, water [chloroplast] + 4 H+, proton [chloroplast] + 4 Photon [chloroplast] + 2 Plastoquinone-9 [chloroplast] + 0.00586738 prot_G00210 [chloroplast] + 0.00847227 prot_G00221 [chloroplast] + 0.0043989 prot_G00256 [chloroplast] + 0.00851752 prot_G00338 [chloroplast] + 0.00354605 prot_G00504 [chloroplast] + 0.00411388 prot_G00621 [chloroplast] + 0.00334461 prot_G00713 [chloroplast] + 0.0106049 prot_G00799 [chloroplast] + 0.00747528 prot_G01071 [chloroplast] + 0.0033811 prot_G01571 [chloroplast] + 0.0118793 prot_G01573 [chloroplast] + 0.0254697 prot_G01602 [chloroplast] + 0.00330264 prot_G01630 [chloroplast] + 0.0170967 prot_G01661 [chloroplast] + 0.0112498 prot_G01666 [chloroplast] + 0.00150243 prot_P56781 [chloroplast] + 0.0025454 prot_P56782 [chloroplast] + 0.00239724 prot_P56790 [chloroplast] + 0.00163125 prot_P60129 [chloroplast] + 0.00139477 prot_P61839 [chloroplast] + 0.00161446 prot_P62095 [chloroplast] + 0.00152104 prot_P62100 [chloroplast] + 0.00138054 prot_P62109 [chloroplast] + 0.00172321 prot_P62113 [chloroplast] -> O2, oxygen [chloroplast] + 4 H+, proton [thylakoidLumen] + 2 Plastoquinol-9 [chloroplast]
   Genes: ATIshikawa_CG10200 and ATIshikawa_CG10250 and ATIshikawa_CG10300 and ATIshikawa_CG11170 and ATIshikawa_CG11340 and ATIshikawa_CG11470 and ATIshikawa_1G15610 and ATIshikawa_1G42930 and ATIshikawa_1G60460 and ATIshikawa_1G71010 and ATIshikawa_2G14360 and ATIshikawa_2G29790 and ATIshikawa_3G30240 and ATIshikawa_3G46160 and ATIshikawa_4G14180 and AtCg00070 and AtCg00080 and AtCg00220 and AtCg00300 and AtCg00550 and AtCg00560 and AtCg00570 and AtCg00690 and AtCg00700

1162. photosystem II (PSII_h_EXP_549), EC 1.10.3.9
   2 H2O, water [chloroplast] + 4 H+, proton [chloroplast] + 4 Photon [chloroplast] + 2 Plastoquinone-9 [chloroplast] + 0.00586738 prot_G00210 [chloroplast] + 0.00847227 prot_G00221 [chloroplast] + 0.0043989 prot_G00256 [chloroplast] + 0.00851752 prot_G00338 [chloroplast] + 0.00354605 prot_G00504 [chloroplast] + 0.00411388 prot_G00621 [chloroplast] + 0.00334461 prot_G00713 [chloroplast] + 0.0106049 prot_G00799 [chloroplast] + 0.00747528 prot_G01071 [chloroplast] + 0.0170967 prot_G01548 [chloroplast] + 0.0118793 prot_G01573 [chloroplast] + 0.0033811 prot_G01624 [chloroplast] + 0.00330264 prot_G01630 [chloroplast] + 0.0254391 prot_G01638 [chloroplast] + 0.0112498 prot_G01666 [chloroplast] + 0.00150243 prot_P56781 [chloroplast] + 0.0025454 prot_P56782 [chloroplast] + 0.00239724 prot_P56790 [chloroplast] + 0.00163125 prot_P60129 [chloroplast] + 0.00139477 prot_P61839 [chloroplast] + 0.00161446 prot_P62095 [chloroplast] + 0.00152104 prot_P62100 [chloroplast] + 0.00138054 prot_P62109 [chloroplast] + 0.00172321 prot_P62113 [chloroplast] -> O2, oxygen [chloroplast] + 4 H+, proton [thylakoidLumen] + 2 Plastoquinol-9 [chloroplast]
   Genes: ATIshikawa_CG10200 and ATIshikawa_CG10250 and ATIshikawa_CG10440 and ATIshikawa_CG11170 and ATIshikawa_CG11190 and ATIshikawa_CG11460 and ATIshikawa_1G15610 and ATIshikawa_1G42930 and ATIshikawa_1G60460 and ATIshikawa_1G71010 and ATIshikawa_2G14360 and ATIshikawa_2G29790 and ATIshikawa_3G30240 and ATIshikawa_3G46160 and ATIshikawa_4G14180 and AtCg00070 and AtCg00080 and AtCg00220 and AtCg00300 and AtCg00550 and AtCg00560 and AtCg00570 and AtCg00690 and AtCg00700

1163. photosystem II (PSII_h_EXP_55), EC 1.10.3.9
   2 H2O, water [chloroplast] + 4 H+, proton [chloroplast] + 4 Photon [chloroplast] + 2 Plastoquinone-9 [chloroplast] + 0.00586738 prot_G00210 [chloroplast] + 0.00847227 prot_G00221 [chloroplast] + 0.0043989 prot_G00256 [chloroplast] + 0.00851752 prot_G00338 [chloroplast] + 0.00354605 prot_G00504 [chloroplast] + 0.00411388 prot_G00621 [chloroplast] + 0.00334461 prot_G00713 [chloroplast] + 0.00721216 prot_G01132 [chloroplast] + 0.0106338 prot_G01526 [chloroplast] + 0.0170967 prot_G01548 [chloroplast] + 0.0033811 prot_G01571 [chloroplast] + 0.0118793 prot_G01573 [chloroplast] + 0.0109669 prot_G01615 [chloroplast] + 0.00330264 prot_G01630 [chloroplast] + 0.0112498 prot_G01666 [chloroplast] + 0.00150243 prot_P56781 [chloroplast] + 0.0025454 prot_P56782 [chloroplast] + 0.00239724 prot_P56790 [chloroplast] + 0.00163125 prot_P60129 [chloroplast] + 0.00139477 prot_P61839 [chloroplast] + 0.00161446 prot_P62095 [chloroplast] + 0.00152104 prot_P62100 [chloroplast] + 0.00138054 prot_P62109 [chloroplast] + 0.00172321 prot_P62113 [chloroplast] -> O2, oxygen [chloroplast] + 4 H+, proton [thylakoidLumen] + 2 Plastoquinol-9 [chloroplast]
   Genes: ATIshikawa_CG10200 and ATIshikawa_CG10210 and ATIshikawa_CG10250 and ATIshikawa_CG11170 and ATIshikawa_CG11460 and ATIshikawa_CG11470 and ATIshikawa_1G15610 and ATIshikawa_1G42930 and ATIshikawa_1G60460 and ATIshikawa_1G71010 and ATIshikawa_2G14360 and ATIshikawa_2G29790 and ATIshikawa_3G30240 and ATIshikawa_4G28850 and ATIshikawa_5G64990 and AtCg00070 and AtCg00080 and AtCg00220 and AtCg00300 and AtCg00550 and AtCg00560 and AtCg00570 and AtCg00690 and AtCg00700

1164. photosystem II (PSII_h_EXP_550), EC 1.10.3.9
   2 H2O, water [chloroplast] + 4 H+, proton [chloroplast] + 4 Photon [chloroplast] + 2 Plastoquinone-9 [chloroplast] + 0.00586738 prot_G00210 [chloroplast] + 0.00847227 prot_G00221 [chloroplast] + 0.0043989 prot_G00256 [chloroplast] + 0.00851752 prot_G00338 [chloroplast] + 0.00354605 prot_G00504 [chloroplast] + 0.00411388 prot_G00621 [chloroplast] + 0.00334461 prot_G00713 [chloroplast] + 0.0106049 prot_G00799 [chloroplast] + 0.00747528 prot_G01071 [chloroplast] + 0.0033811 prot_G01571 [chloroplast] + 0.0118793 prot_G01573 [chloroplast] + 0.00330264 prot_G01630 [chloroplast] + 0.0254391 prot_G01638 [chloroplast] + 0.0112498 prot_G01666 [chloroplast] + 0.0170967 prot_G01700 [chloroplast] + 0.00150243 prot_P56781 [chloroplast] + 0.0025454 prot_P56782 [chloroplast] + 0.00239724 prot_P56790 [chloroplast] + 0.00163125 prot_P60129 [chloroplast] + 0.00139477 prot_P61839 [chloroplast] + 0.00161446 prot_P62095 [chloroplast] + 0.00152104 prot_P62100 [chloroplast] + 0.00138054 prot_P62109 [chloroplast] + 0.00172321 prot_P62113 [chloroplast] -> O2, oxygen [chloroplast] + 4 H+, proton [thylakoidLumen] + 2 Plastoquinol-9 [chloroplast]
   Genes: ATIshikawa_CG10200 and ATIshikawa_CG10250 and ATIshikawa_CG10440 and ATIshikawa_CG11170 and ATIshikawa_CG11180 and ATIshikawa_CG11470 and ATIshikawa_1G15610 and ATIshikawa_1G42930 and ATIshikawa_1G60460 and ATIshikawa_1G71010 and ATIshikawa_2G14360 and ATIshikawa_2G29790 and ATIshikawa_3G30240 and ATIshikawa_3G46160 and ATIshikawa_4G14180 and AtCg00070 and AtCg00080 and AtCg00220 and AtCg00300 and AtCg00550 and AtCg00560 and AtCg00570 and AtCg00690 and AtCg00700

1165. photosystem II (PSII_h_EXP_551), EC 1.10.3.9
   2 H2O, water [chloroplast] + 4 H+, proton [chloroplast] + 4 Photon [chloroplast] + 2 Plastoquinone-9 [chloroplast] + 0.00586738 prot_G00210 [chloroplast] + 0.00847227 prot_G00221 [chloroplast] + 0.0043989 prot_G00256 [chloroplast] + 0.00851752 prot_G00338 [chloroplast] + 0.00354605 prot_G00504 [chloroplast] + 0.00411388 prot_G00621 [chloroplast] + 0.00334461 prot_G00713 [chloroplast] + 0.0106049 prot_G00799 [chloroplast] + 0.00747528 prot_G01071 [chloroplast] + 0.00330264 prot_G01630 [chloroplast] + 0.0170967 prot_G01661 [chloroplast] + 0.0112498 prot_G01666 [chloroplast] + 0.0118793 prot_G01703 [chloroplast] + 0.0033811 prot_G01706 [chloroplast] + 0.0254697 prot_G01707 [chloroplast] + 0.00150243 prot_P56781 [chloroplast] + 0.0025454 prot_P56782 [chloroplast] + 0.00239724 prot_P56790 [chloroplast] + 0.00163125 prot_P60129 [chloroplast] + 0.00139477 prot_P61839 [chloroplast] + 0.00161446 prot_P62095 [chloroplast] + 0.00152104 prot_P62100 [chloroplast] + 0.00138054 prot_P62109 [chloroplast] + 0.00172321 prot_P62113 [chloroplast] -> O2, oxygen [chloroplast] + 4 H+, proton [thylakoidLumen] + 2 Plastoquinol-9 [chloroplast]
   Genes: ATIshikawa_CG10140 and ATIshikawa_CG10200 and ATIshikawa_CG10510 and ATIshikawa_CG11170 and ATIshikawa_CG11340 and ATIshikawa_CG11350 and ATIshikawa_1G15610 and ATIshikawa_1G42930 and ATIshikawa_1G60460 and ATIshikawa_1G71010 and ATIshikawa_2G14360 and ATIshikawa_2G29790 and ATIshikawa_3G30240 and ATIshikawa_3G46160 and ATIshikawa_4G14180 and AtCg00070 and AtCg00080 and AtCg00220 and AtCg00300 and AtCg00550 and AtCg00560 and AtCg00570 and AtCg00690 and AtCg00700

1166. photosystem II (PSII_h_EXP_552), EC 1.10.3.9
   2 H2O, water [chloroplast] + 4 H+, proton [chloroplast] + 4 Photon [chloroplast] + 2 Plastoquinone-9 [chloroplast] + 0.00586738 prot_G00210 [chloroplast] + 0.00847227 prot_G00221 [chloroplast] + 0.0043989 prot_G00256 [chloroplast] + 0.00851752 prot_G00338 [chloroplast] + 0.00354605 prot_G00504 [chloroplast] + 0.00411388 prot_G00621 [chloroplast] + 0.00334461 prot_G00713 [chloroplast] + 0.0106049 prot_G00799 [chloroplast] + 0.00747528 prot_G01071 [chloroplast] + 0.0118793 prot_G01577 [chloroplast] + 0.00330264 prot_G01630 [chloroplast] + 0.0254697 prot_G01643 [chloroplast] + 0.0170967 prot_G01661 [chloroplast] + 0.0112498 prot_G01666 [chloroplast] + 0.0033811 prot_G01706 [chloroplast] + 0.00150243 prot_P56781 [chloroplast] + 0.0025454 prot_P56782 [chloroplast] + 0.00239724 prot_P56790 [chloroplast] + 0.00163125 prot_P60129 [chloroplast] + 0.00139477 prot_P61839 [chloroplast] + 0.00161446 prot_P62095 [chloroplast] + 0.00152104 prot_P62100 [chloroplast] + 0.00138054 prot_P62109 [chloroplast] + 0.00172321 prot_P62113 [chloroplast] -> O2, oxygen [chloroplast] + 4 H+, proton [thylakoidLumen] + 2 Plastoquinol-9 [chloroplast]
   Genes: ATIshikawa_CG10010 and ATIshikawa_CG10200 and ATIshikawa_CG10640 and ATIshikawa_CG11170 and ATIshikawa_CG11340 and ATIshikawa_CG11350 and ATIshikawa_1G15610 and ATIshikawa_1G42930 and ATIshikawa_1G60460 and ATIshikawa_1G71010 and ATIshikawa_2G14360 and ATIshikawa_2G29790 and ATIshikawa_3G30240 and ATIshikawa_3G46160 and ATIshikawa_4G14180 and AtCg00070 and AtCg00080 and AtCg00220 and AtCg00300 and AtCg00550 and AtCg00560 and AtCg00570 and AtCg00690 and AtCg00700

1167. photosystem II (PSII_h_EXP_553), EC 1.10.3.9
   2 H2O, water [chloroplast] + 4 H+, proton [chloroplast] + 4 Photon [chloroplast] + 2 Plastoquinone-9 [chloroplast] + 0.00586738 prot_G00210 [chloroplast] + 0.00847227 prot_G00221 [chloroplast] + 0.0043989 prot_G00256 [chloroplast] + 0.00851752 prot_G00338 [chloroplast] + 0.00354605 prot_G00504 [chloroplast] + 0.00411388 prot_G00621 [chloroplast] + 0.00334461 prot_G00713 [chloroplast] + 0.0106049 prot_G00799 [chloroplast] + 0.00747528 prot_G01071 [chloroplast] + 0.0263364 prot_G01553 [chloroplast] + 0.0118793 prot_G01577 [chloroplast] + 0.0033811 prot_G01624 [chloroplast] + 0.00330264 prot_G01630 [chloroplast] + 0.0170967 prot_G01661 [chloroplast] + 0.0112498 prot_G01666 [chloroplast] + 0.00150243 prot_P56781 [chloroplast] + 0.0025454 prot_P56782 [chloroplast] + 0.00239724 prot_P56790 [chloroplast] + 0.00163125 prot_P60129 [chloroplast] + 0.00139477 prot_P61839 [chloroplast] + 0.00161446 prot_P62095 [chloroplast] + 0.00152104 prot_P62100 [chloroplast] + 0.00138054 prot_P62109 [chloroplast] + 0.00172321 prot_P62113 [chloroplast] -> O2, oxygen [chloroplast] + 4 H+, proton [thylakoidLumen] + 2 Plastoquinol-9 [chloroplast]
   Genes: ATIshikawa_CG10010 and ATIshikawa_CG10200 and ATIshikawa_CG10790 and ATIshikawa_CG11170 and ATIshikawa_CG11190 and ATIshikawa_CG11340 and ATIshikawa_1G15610 and ATIshikawa_1G42930 and ATIshikawa_1G60460 and ATIshikawa_1G71010 and ATIshikawa_2G14360 and ATIshikawa_2G29790 and ATIshikawa_3G30240 and ATIshikawa_3G46160 and ATIshikawa_4G14180 and AtCg00070 and AtCg00080 and AtCg00220 and AtCg00300 and AtCg00550 and AtCg00560 and AtCg00570 and AtCg00690 and AtCg00700